# Biosynthesis of cofactors - Methanosarcina horonobensis (part 1 of 2)
KEGG pathway mhor01240
Organism: Methanosarcina horonobensis (Prokaryotes > Archaea > Methanobacteriota > Methanosarcina)
The steps and any description are KEGG's general ones. This genome's genes are matched to them by orthology.
Class: Pathway map

2-Oxocarboxylic acid chain extension, 2-oxoglutarate => 2-oxoadipate => 2-oxopimelate => 2-oxosuberate (module M00608, complete in this genome):
(1) 2-Oxoglutarate + Acetyl-CoA => (R)-2-Hydroxybutane-1,2,4-tricarboxylate. Acetyl-CoA + H2O + 2-Oxoglutarate <=> (R)-2-Hydroxybutane-1,2,4-tricarboxylate + CoA (R00271, EC 2.3.3.14). Catalysed by methanogen homocitrate synthase: MSHOH_1618.
(2) (R)-2-Hydroxybutane-1,2,4-tricarboxylate => (Z)-But-1-ene-1,2,4-tricarboxylate. (R)-2-Hydroxybutane-1,2,4-tricarboxylate <=> (Z)-But-1-ene-1,2,4-tricarboxylate + H2O (R03444, EC 4.2.1.114). Catalysed by methanogen homoaconitase large subunit: MSHOH_1131; methanogen homoaconitase small subunit: MSHOH_0786.
(3) (Z)-But-1-ene-1,2,4-tricarboxylate => Homoisocitrate. Homoisocitrate <=> (Z)-But-1-ene-1,2,4-tricarboxylate + H2O (R04371, EC 4.2.1.114). Catalysed by methanogen homoaconitase large subunit: MSHOH_1131; methanogen homoaconitase small subunit: MSHOH_0786.
* Alternative to steps 2-3: (R)-2-Hydroxybutane-1,2,4-tricarboxylate <=> Homoisocitrate (R09720, EC 4.2.1.114). Catalysed by methanogen homoaconitase large subunit: MSHOH_1131; methanogen homoaconitase small subunit: MSHOH_0786.
(4) Homoisocitrate => 2-Oxoadipate. Homoisocitrate + NAD+ <=> 2-Oxoadipate + CO2 + NADH + H+ (R01934, EC 1.1.1.87). Catalysed by methanogen homoisocitrate dehydrogenase: MSHOH_0789.
(5) 2-Oxoadipate + Acetyl-CoA => (R)-(Homo)2-citrate. 2-Oxoadipate + Acetyl-CoA + H2O <=> (R)-(Homo)2-citrate + CoA (R08331, EC 2.3.3.-). Catalysed by methanogen homocitrate synthase: MSHOH_1618.
(6) (R)-(Homo)2-citrate => cis-(Homo)2-aconitate. (R)-(Homo)2-citrate <=> cis-(Homo)2-aconitate + H2O (R10392, EC 4.2.1.114). Catalysed by methanogen homoaconitase large subunit: MSHOH_1131; methanogen homoaconitase small subunit: MSHOH_0786.
(7) cis-(Homo)2-aconitate => (-)-threo-Iso(homo)2-citrate. cis-(Homo)2-aconitate + H2O <=> (-)-threo-Iso(homo)2-citrate (R10393, EC 4.2.1.114). Catalysed by methanogen homoaconitase large subunit: MSHOH_1131; methanogen homoaconitase small subunit: MSHOH_0786.
* Alternative to steps 6-7: (R)-(Homo)2-citrate <=> (-)-threo-Iso(homo)2-citrate (R10391, EC 4.2.1.114). Catalysed by methanogen homoaconitase large subunit: MSHOH_1131; methanogen homoaconitase small subunit: MSHOH_0786.
(8) (-)-threo-Iso(homo)2-citrate => 2-Oxopimelate. (-)-threo-Iso(homo)2-citrate + NAD+ <=> 2-Oxopimelate + CO2 + NADH + H+ (R08214, EC 1.1.1.-). Catalysed by methanogen homoisocitrate dehydrogenase: MSHOH_0789.
(9) 2-Oxopimelate + Acetyl-CoA => (R)-(Homo)3-citrate. 2-Oxopimelate + Acetyl-CoA + H2O <=> (R)-(Homo)3-citrate + CoA (R08332, EC 2.3.3.-). Catalysed by methanogen homocitrate synthase: MSHOH_1618.
(10) (R)-(Homo)3-citrate => cis-(Homo)3-aconitate. (R)-(Homo)3-citrate <=> cis-(Homo)3-aconitate + H2O (R10395, EC 4.2.1.114). Catalysed by methanogen homoaconitase large subunit: MSHOH_1131; methanogen homoaconitase small subunit: MSHOH_0786.
(11) cis-(Homo)3-aconitate => (-)-threo-Iso(homo)3-citrate. cis-(Homo)3-aconitate + H2O <=> (-)-threo-Iso(homo)3-citrate (R10396, EC 4.2.1.114). Catalysed by methanogen homoaconitase large subunit: MSHOH_1131; methanogen homoaconitase small subunit: MSHOH_0786.
* Alternative to steps 10-11: (R)-(Homo)3-citrate <=> (-)-threo-Iso(homo)3-citrate (R10394, EC 4.2.1.114). Catalysed by methanogen homoaconitase large subunit: MSHOH_1131; methanogen homoaconitase small subunit: MSHOH_0786.
(12) (-)-threo-Iso(homo)3-citrate => 2-Oxosuberate. (-)-threo-Iso(homo)3-citrate + NAD+ <=> 2-Oxosuberate + CO2 + NADH + H+ (R08215, EC 1.1.1.-). Catalysed by methanogen homoisocitrate dehydrogenase: MSHOH_0789.

De novo pyrimidine biosynthesis, glutamine (+ PRPP) => UMP (module M00051, complete in this genome):
(1) L-Glutamine => Carbamoyl phosphate. 2 ATP + L-Glutamine + HCO3- + H2O <=> 2 ADP + Orthophosphate + L-Glutamate + Carbamoyl phosphate (R00575, EC 6.3.5.5). Catalysed by carbamoyl-phosphate synthase large subunit: MSHOH_1560; carbamoyl-phosphate synthase small subunit: MSHOH_1561.
(2) Carbamoyl phosphate => N-Carbamoyl-L-aspartate. Carbamoyl phosphate + L-Aspartate <=> Orthophosphate + N-Carbamoyl-L-aspartate (R01397, EC 2.1.3.2). Catalysed by aspartate carbamoyltransferase catalytic subunit: MSHOH_0119; aspartate carbamoyltransferase regulatory subunit: MSHOH_0120.
(3) N-Carbamoyl-L-aspartate => (S)-Dihydroorotate. (S)-Dihydroorotate + H2O <=> N-Carbamoyl-L-aspartate (R01993, EC 3.5.2.3). Catalysed by dihydroorotase: MSHOH_3337.
(4) (S)-Dihydroorotate => Orotate. (S)-Dihydroorotate + NAD+ <=> Orotate + H+ + NADH (R01869, EC 1.3.1.14). Catalysed by dihydroorotate dehydrogenase electron transfer subunit: MSHOH_3645; dihydroorotate dehydrogenase (NAD+) catalytic subunit: MSHOH_3646.
(5) Orotate + 5-Phospho-alpha-D-ribose 1-diphosphate => Orotidine 5'-phosphate. Orotidine 5'-phosphate + Diphosphate <=> Orotate + 5-Phospho-alpha-D-ribose 1-diphosphate (R01870, EC 2.4.2.10). Catalysed by orotate phosphoribosyltransferase: MSHOH_1381.
(6) Orotidine 5'-phosphate => UMP. Orotidine 5'-phosphate <=> UMP + CO2 (R00965, EC 4.1.1.23). Catalysed by orotidine-5'-phosphate decarboxylase: MSHOH_3266.

F420 biosynthesis, archaea (module M00378, complete in this genome):
(1) 5-Amino-6-(1-D-ribitylamino)uracil => 5-Amino-5-(4-hydroxybenzyl)-6-(D-ribitylimino)-5,6-dihydrouracil. 5-Amino-6-(1-D-ribitylamino)uracil + L-Tyrosine + S-Adenosyl-L-methionine <=> 5-Amino-5-(4-hydroxybenzyl)-6-(D-ribitylimino)-5,6-dihydrouracil + Iminoglycine + L-Methionine + 5'-Deoxyadenosine (R12161, EC 2.5.1.147). Catalysed by 5-amino-6-(D-ribitylamino)uracil---L-tyrosine 4-hydroxyphenyl transferase: MSHOH_2816, MSHOH_2817.
(2) 5-Amino-5-(4-hydroxybenzyl)-6-(D-ribitylimino)-5,6-dihydrouracil => 7,8-Didemethyl-8-hydroxy-5-deazariboflavin. 5-Amino-5-(4-hydroxybenzyl)-6-(D-ribitylimino)-5,6-dihydrouracil + S-Adenosyl-L-methionine <=> 7,8-Didemethyl-8-hydroxy-5-deazariboflavin + Ammonia + L-Methionine + 5'-Deoxyadenosine (R12162, EC 4.3.1.32). Catalysed by 7,8-didemethyl-8-hydroxy-5-deazariboflavin synthase: MSHOH_2818.
(3) New starting compound: (2S)-2-Phospholactate => (2S)-Lactyl-2-diphospho-5'-guanosine. (2S)-2-Phospholactate + GTP <=> (2S)-Lactyl-2-diphospho-5'-guanosine + Diphosphate (R09397, EC 2.7.7.68). Catalysed by 2-phospho-L-lactate/phosphoenolpyruvate guanylyltransferase: MSHOH_2815.
(4) (2S)-Lactyl-2-diphospho-5'-guanosine + 7,8-Didemethyl-8-hydroxy-5-deazariboflavin => Coenzyme F420-0. 7,8-Didemethyl-8-hydroxy-5-deazariboflavin + (2S)-Lactyl-2-diphospho-5'-guanosine <=> Coenzyme F420-0 + GMP (R09398, EC 2.7.8.28). Catalysed by LPPG:FO 2-phospho-L-lactate transferase: MSHOH_3512.
(5) Coenzyme F420-0 => Coenzyme F420-1. Coenzyme F420-0 + GTP + L-Glutamate <=> Coenzyme F420-1 + GDP + Orthophosphate (R09399, EC 6.3.2.31). Catalysed by coenzyme F420-0:L-glutamate ligase / coenzyme F420-1:gamma-L-glutamate ligase: MSHOH_3988.
(6) Coenzyme F420-1 => Coenzyme F420. Coenzyme F420-1 + GTP + L-Glutamate <=> Coenzyme F420 + GDP + Orthophosphate (R09400, EC 6.3.2.34). Catalysed by coenzyme F420-0:L-glutamate ligase / coenzyme F420-1:gamma-L-glutamate ligase: MSHOH_3988.

Methanofuran biosynthesis (module M00935, complete in this genome):
(1) D-Glyceraldehyde 3-phosphate => (5-Formylfuran-3-yl)methyl phosphate. (5-Formylfuran-3-yl)methyl phosphate + Orthophosphate + 2 H2O <=> 2 D-Glyceraldehyde 3-phosphate (R10935, EC 4.2.3.153). Catalysed by (5-formylfuran-3-yl)methyl phosphate synthase: MSHOH_0241.
(2) (5-Formylfuran-3-yl)methyl phosphate => [5-(Aminomethyl)furan-3-yl]methyl phosphate. (5-Formylfuran-3-yl)methyl phosphate + L-Alanine <=> [5-(Aminomethyl)furan-3-yl]methyl phosphate + Pyruvate (R11038, EC 2.6.1.108). Catalysed by (5-formylfuran-3-yl)methyl phosphate transaminase: MSHOH_3582.
(3) [5-(Aminomethyl)furan-3-yl]methyl phosphate => [5-(Aminomethyl)furan-3-yl]methyl diphosphate. [5-(Aminomethyl)furan-3-yl]methyl phosphate + ATP <=> [5-(Aminomethyl)furan-3-yl]methyl diphosphate + ADP (R11039, EC 2.7.4.31). Catalysed by 5-(aminomethyl)-3-furanmethanol phosphate kinase: MSHOH_2800.
(4) New starting compound: L-Tyrosine => Tyramine. L-Tyrosine <=> Tyramine + CO2 (R00736, EC 4.1.1.25). Catalysed by tyrosine decarboxylase / aspartate 1-decarboxylase: MSHOH_4092.
(5) Tyramine => gamma-Glutamyltyramine. ATP + Tyramine + L-Glutamate <=> ADP + Orthophosphate + gamma-Glutamyltyramine (R10902, EC 6.3.4.24). Catalysed by tyramine---L-glutamate ligase: MSHOH_2802.
(6) [5-(Aminomethyl)furan-3-yl]methyl diphosphate + gamma-Glutamyltyramine => (4-{4-[2-(gamma-L-Glutamylamino)ethyl]phenoxymethyl}furan-2-yl)methanamine. [5-(Aminomethyl)furan-3-yl]methyl diphosphate + gamma-Glutamyltyramine <=> (4-{4-[2-(gamma-L-Glutamylamino)ethyl]phenoxymethyl}furan-2-yl)methanamine + Diphosphate (R11040, EC 2.5.1.131). Catalysed by (4-(4-[2-(gamma-L-glutamylamino)ethyl]phenoxymethyl)furan-2-yl)methanamine synthase: MSHOH_2801.

Pyrimidine ribonucleotide biosynthesis, UMP => UDP/UTP,CDP/CTP (module M00052, complete in this genome):
(1) UMP <=> UDP. ATP + UMP <=> ADP + UDP (R00158, EC 2.7.4.22). Catalysed by uridylate kinase: MSHOH_3781.
(2) UDP <=> UTP. ATP + UDP <=> ADP + UTP (R00156, EC 2.7.4.6). Catalysed by nucleoside-diphosphate kinase: MSHOH_2847.
(3) UTP => CTP. ATP + UTP + Ammonia <=> ADP + Orthophosphate + CTP (R00571, EC 6.3.4.2). Catalysed by CTP synthase: MSHOH_2494. Alternatively: ATP + UTP + L-Glutamine + H2O <=> ADP + Orthophosphate + CTP + L-Glutamate (R00573, EC 6.3.4.2). Catalysed by CTP synthase: MSHOH_2494.
(4) CTP <=> CDP. ATP + CDP <=> ADP + CTP (R00570, EC 2.7.4.6). Catalysed by nucleoside-diphosphate kinase: MSHOH_2847.

Molybdenum cofactor biosynthesis, GTP => molybdenum cofactor (module M00880, complete in this genome):
(1) GTP => (8S)-3',8-Cyclo-7,8-dihydroguanosine 5'-triphosphate. GTP + S-Adenosyl-L-methionine + Reduced acceptor <=> (8S)-3',8-Cyclo-7,8-dihydroguanosine 5'-triphosphate + 5'-Deoxyadenosine + L-Methionine + Acceptor (R09394, EC 4.1.99.22). Catalysed by GTP 3',8-cyclase: MSHOH_4019.
(2) (8S)-3',8-Cyclo-7,8-dihydroguanosine 5'-triphosphate => Precursor Z. (8S)-3',8-Cyclo-7,8-dihydroguanosine 5'-triphosphate + H2O <=> Precursor Z + Diphosphate (R11372, EC 4.6.1.17). Catalysed by cyclic pyranopterin monophosphate synthase: MSHOH_3122.
(3) Precursor Z => Molybdopterin. Precursor Z + 2 Thiocarboxy-[sulfur-carrier protein] <=> Molybdopterin + 2 Sulfur-carrier protein (R09395, EC 2.8.1.12). Catalysed by molybdopterin synthase catalytic subunit: MSHOH_1606.
(4) Molybdopterin => Adenylated molybdopterin. ATP + Molybdopterin <=> Diphosphate + Adenylated molybdopterin (R09726, EC 2.7.7.75). Catalysed by molybdopterin adenylyltransferase: MSHOH_3932.
(5) Adenylated molybdopterin => Molybdoenzyme molybdenum cofactor. Adenylated molybdopterin + Molybdate <=> Molybdoenzyme molybdenum cofactor + AMP + H2O (R09735, EC 2.10.1.1). Catalysed by molybdopterin molybdotransferase: MSHOH_0342, MSHOH_0569.

Thiamine biosynthesis, archaea, AIR (+ NAD+) => TMP/TPP (module M00896, complete in this genome):
(1) Glycine + NAD+ => ADP-5-ethyl-4-methylthiazole-2-carboxylate. NAD+ + Glycine + Hydrogen sulfide <=> Nicotinamide + ADP-5-ethyl-4-methylthiazole-2-carboxylate + 3 H2O (R12026, EC 2.4.2.59). Catalysed by sulfide-dependent adenosine diphosphate thiazole synthase: MSHOH_1299.
(2) ADP-5-ethyl-4-methylthiazole-2-carboxylate => 2-(2-Carboxy-4-methylthiazol-5-yl)ethyl phosphate. Reaction R10711. No gene is listed for this step.
(3) New starting compound: Aminoimidazole ribotide => 4-Amino-2-methyl-5-(phosphooxymethyl)pyrimidine. Aminoimidazole ribotide + S-Adenosyl-L-methionine <=> 4-Amino-2-methyl-5-(phosphooxymethyl)pyrimidine + 5'-Deoxyadenosine + L-Methionine + Formate + CO (R03472, EC 4.1.99.17). Catalysed by phosphomethylpyrimidine synthase: MSHOH_0368, MSHOH_1333, MSHOH_3866.
(4) 4-Amino-2-methyl-5-(phosphooxymethyl)pyrimidine => 4-Amino-5-hydroxymethyl-2-methylpyrimidine diphosphate. ATP + 4-Amino-2-methyl-5-(phosphooxymethyl)pyrimidine <=> ADP + 4-Amino-5-hydroxymethyl-2-methylpyrimidine diphosphate (R04509, EC 2.7.4.7). Catalysed by hydroxymethylpyrimidine kinase / phosphomethylpyrimidine kinase / thiamine-phosphate diphosphorylase: MSHOH_3049.
(5) 4-Amino-5-hydroxymethyl-2-methylpyrimidine diphosphate + 2-(2-Carboxy-4-methylthiazol-5-yl)ethyl phosphate => Thiamin monophosphate. 4-Amino-5-hydroxymethyl-2-methylpyrimidine diphosphate + 2-(2-Carboxy-4-methylthiazol-5-yl)ethyl phosphate <=> Thiamin monophosphate + Diphosphate + CO2 (R10712, EC 2.5.1.3). Catalysed by thiamine-phosphate pyrophosphorylase: MSHOH_1979; hydroxymethylpyrimidine kinase / phosphomethylpyrimidine kinase / thiamine-phosphate diphosphorylase: MSHOH_3049; thiamine-phosphate diphosphorylase: MSHOH_2017.
(6) Thiamin monophosphate => Thiamin diphosphate. ATP + Thiamin monophosphate <=> ADP + Thiamin diphosphate (R00617, EC 2.7.4.16). Catalysed by thiamine-monophosphate kinase: MSHOH_4047.

Adenine ribonucleotide biosynthesis, IMP => ADP,ATP (module M00049, complete in this genome):
(1) IMP => N6-(1,2-Dicarboxyethyl)-AMP. GTP + IMP + L-Aspartate <=> GDP + Orthophosphate + N6-(1,2-Dicarboxyethyl)-AMP (R01135, EC 6.3.4.4). Catalysed by adenylosuccinate synthase: MSHOH_0595.
(2) N6-(1,2-Dicarboxyethyl)-AMP => AMP. N6-(1,2-Dicarboxyethyl)-AMP <=> Fumarate + AMP (R01083, EC 4.3.2.2). Catalysed by adenylosuccinate lyase: MSHOH_0456.
(3) AMP => ADP. ATP + AMP <=> 2 ADP (R00127, EC 2.7.4.3). Catalysed by adenylate kinase: MSHOH_3202; adenylate kinase: MSHOH_0802.
(4) ADP => ATP. ATP + NDP <=> ADP + Nucleoside triphosphate (R00331, EC 2.7.4.6). Catalysed by nucleoside-diphosphate kinase: MSHOH_2847.

Coenzyme F430 biosynthesis, sirohydrochlorin => coenzyme F430 (module M00836, complete in this genome):
(1) Sirohydrochlorin => Nickel-sirohydrochlorin. Sirohydrochlorin + Nickel(2+) <=> Nickel-sirohydrochlorin + 2 H+ (R11626, EC 4.99.1.11). Catalysed by sirohydrochlorin cobalto/nickelchelatase: MSHOH_0892.
(2) Nickel-sirohydrochlorin => Nickel-sirohydrochlorin a,c-diamide. Nickel-sirohydrochlorin + 2 ATP + 2 L-Glutamine + 2 H2O <=> Nickel-sirohydrochlorin a,c-diamide + 2 ADP + 2 L-Glutamate + 2 Orthophosphate (R11627, EC 6.3.5.12). Catalysed by Ni-sirohydrochlorin a,c-diamide synthase: MSHOH_0896.
(3) Nickel-sirohydrochlorin a,c-diamide => 15,17(3)-Seco-F430-17(3)-acid. ATP + Nickel-sirohydrochlorin a,c-diamide + 3 Reduced acceptor + H2O <=> ADP + Orthophosphate + 15,17(3)-Seco-F430-17(3)-acid + 3 Acceptor (R11628, EC 6.3.3.7). Catalysed by Ni-sirohydrochlorin a,c-diamide reductive cyclase subunit CfbC: MSHOH_0895; Ni-sirohydrochlorin a,c-diamide reductive cyclase subunit CfbD: MSHOH_0894.
(4) 15,17(3)-Seco-F430-17(3)-acid => Coenzyme F430. 15,17(3)-Seco-F430-17(3)-acid + ATP <=> Coenzyme F430 + ADP + Orthophosphate (R11629, EC 6.4.1.9). Catalysed by coenzyme F430 synthetase: MSHOH_0893.

Heme biosynthesis, archaea, siroheme => heme (module M00847, complete in this genome):
(1) Siroheme => 12,18-Didecarboxysiroheme. Siroheme <=> 12,18-Didecarboxysiroheme + 2 CO2 (R12000, EC 4.1.1.111). Catalysed by siroheme decarboxylase: MSHOH_3652, MSHOH_3653.
(2) 12,18-Didecarboxysiroheme <=> Fe-coproporphyrin III (R12001). Catalysed by Fe-coproporphyrin III synthase: MSHOH_1181.
(3) Fe-coproporphyrin III => Heme. Fe-coproporphyrin III + 2 S-Adenosyl-L-methionine <=> Heme + 2 CO2 + 2 5'-Deoxyadenosine + 2 L-Methionine (R12002, EC 1.3.98.6). Catalysed by AdoMet-dependent heme synthase: MSHOH_3654.

Cobalamin biosynthesis, anaerobic, uroporphyrinogen III => sirohydrochlorin => cobyrinate a,c-diamide (module M00924, partly present):
(1) Uroporphyrinogen III => Precorrin 2. 2 S-Adenosyl-L-methionine + Uroporphyrinogen III <=> 2 S-Adenosyl-L-homocysteine + Precorrin 2 (R03194, EC 2.1.1.107). Catalysed by uroporphyrin-III C-methyltransferase: MSHOH_1183.
(2) Precorrin 2 => Sirohydrochlorin. Precorrin 2 + NAD+ <=> Sirohydrochlorin + NADH + H+ (R03947, EC 1.3.1.76). Catalysed by precorrin-2 dehydrogenase: MSHOH_3651.
(3) Sirohydrochlorin => Cobalt-sirohydrochlorin. Sirohydrochlorin + Cobalt ion <=> Cobalt-sirohydrochlorin + 2 H+ (R05807, EC 4.99.1.3). Catalysed by sirohydrochlorin cobalto/nickelchelatase: MSHOH_0892.
(4) Cobalt-sirohydrochlorin => Cobalt-factor III. Cobalt-sirohydrochlorin + S-Adenosyl-L-methionine <=> Cobalt-factor III + S-Adenosyl-L-homocysteine (R05808, EC 2.1.1.151). Catalysed by precorrin-2/cobalt-factor-2 C20-methyltransferase: MSHOH_0399.
(5) Cobalt-factor III => Cobalt-precorrin 4. S-Adenosyl-L-methionine + Cobalt-factor III + Reduced acceptor <=> S-Adenosyl-L-homocysteine + Cobalt-precorrin 4 + Acceptor (R11580, EC 2.1.1.272). Catalysed by precorrin-3B C17-methyltransferase / cobalt-factor III methyltransferase: MSHOH_0403.
(6) Cobalt-precorrin 4 => Cobalt-precorrin 5A. Cobalt-precorrin 4 + S-Adenosyl-L-methionine <=> Cobalt-precorrin 5A + S-Adenosyl-L-homocysteine (R05810, EC 2.1.1.271). Catalysed by precorrin-4/cobalt-precorrin-4 C11-methyltransferase: MSHOH_0400.
(7) Cobalt-precorrin 5A => Cobalt-precorrin 5B. Cobalt-precorrin 5A + H2O <=> Cobalt-precorrin 5B + Acetaldehyde (R07772, EC 3.7.1.12). Catalysed by cobalt-precorrin 5A hydrolase: MSHOH_0401, MSHOH_0402.
(8) Cobalt-precorrin 5B => Cobalt-precorrin 6. Cobalt-precorrin 5B + S-Adenosyl-L-methionine <=> Cobalt-precorrin 6 + S-Adenosyl-L-homocysteine (R07773, EC 2.1.1.195). Catalysed by cobalt-precorrin-5B (C1)-methyltransferase: MSHOH_3696.
(9) Cobalt-precorrin 6 => Cobalt-dihydro-precorrin 6. Reaction R05812. No gene is listed for this step.
(10) Cobalt-dihydro-precorrin 6 => Cobalt-precorrin 7. Cobalt-dihydro-precorrin 6 + S-Adenosyl-L-methionine <=> Cobalt-precorrin 7 + S-Adenosyl-L-homocysteine + CO2 (R07774, EC 2.1.1.196). Catalysed by cobalt-precorrin-6B (C15)-methyltransferase: MSHOH_0398.
(11) Cobalt-precorrin 7 => Cobalt-precorrin 8. Cobalt-precorrin 7 + S-Adenosyl-L-methionine <=> Cobalt-precorrin 8 + S-Adenosyl-L-homocysteine (R07775, EC 2.1.1.289). Catalysed by cobalt-precorrin-7 (C5)-methyltransferase: MSHOH_3697.
(12) Cobalt-precorrin 8 <=> Cobyrinate (R05814, EC 5.4.99.60). Catalysed by precorrin-8X/cobalt-precorrin-8 methylmutase: MSHOH_0404.
(13) Cobyrinate => Cob(II)yrinate a,c diamide. Cobyrinate + 2 L-Glutamine + 2 ATP + 2 H2O <=> Cob(II)yrinate a,c diamide + 2 L-Glutamate + 2 ADP + 2 Orthophosphate (R05815, EC 6.3.5.11). Catalysed by cobyrinic acid a,c-diamide synthase: MSHOH_4018.

Heme biosynthesis, plants and bacteria, glutamate => heme (module M00121, partly present):
(1) L-Glutamate => L-Glutamyl-tRNA(Glu). tRNA(Glu) + L-Glutamate + ATP <=> L-Glutamyl-tRNA(Glu) + Diphosphate + AMP (R05578, EC 6.1.1.17). Catalysed by glutamyl-tRNA synthetase: MSHOH_3642.
(2) L-Glutamyl-tRNA(Glu) => (S)-4-Amino-5-oxopentanoate. L-Glutamyl-tRNA(Glu) + NADPH + H+ <=> (S)-4-Amino-5-oxopentanoate + tRNA(Glu) + NADP+ (R04109, EC 1.2.1.70). Catalysed by glutamyl-tRNA reductase: MSHOH_3650.
(3) (S)-4-Amino-5-oxopentanoate => 5-Aminolevulinate. 5-Aminolevulinate <=> (S)-4-Amino-5-oxopentanoate (R02272, EC 5.4.3.8). Catalysed by glutamate-1-semialdehyde 2,1-aminomutase: MSHOH_3648.
(4) 5-Aminolevulinate => Porphobilinogen. 2 5-Aminolevulinate <=> Porphobilinogen + 2 H2O (R00036, EC 4.2.1.24). Catalysed by porphobilinogen synthase: MSHOH_3649.
